A KEGG organism pathway
Organism: Metarhizium brunneum (Eukaryotes > Fungi > Ascomycetes > Sordariomycetes) (part 1 of 3)
Derived from the reference map by orthology, which does not show that the pathway is active here.

Reaction sequence 1
Step 1: trans,trans-Farnesyl diphosphate <=> Presqualene diphosphate. 2 trans,trans-Farnesyl diphosphate <=> Diphosphate + Presqualene diphosphate (R00702, EC 2.5.1.21). Catalysed by farnesyl-diphosphate farnesyltransferase: G6M90_00g028400 (26245958), G6M90_00g052610 (26246750).
Step 2: Presqualene diphosphate <=> Squalene. Presqualene diphosphate + NADPH + H+ <=> Diphosphate + Squalene + NADP+ (R02872, EC 2.5.1.21). Catalysed by farnesyl-diphosphate farnesyltransferase: G6M90_00g028400, G6M90_00g052610.
Step 3: Squalene <=> (S)-2,3-Epoxysqualene. Squalene + Oxygen + [Reduced NADPH---hemoprotein reductase] <=> (S)-2,3-Epoxysqualene + [Oxidized NADPH---hemoprotein reductase] + H2O (R02874, EC 1.14.14.17). Catalysed by squalene monooxygenase: G6M90_00g021650 (26237827).
Step 4: (S)-2,3-Epoxysqualene <=> Lanosterol (R03199, EC 5.4.99.7). Catalysed by lanosterol synthase: ERG7_0 (26244508), ERG7_1 (26245775).
Step 5: Lanosterol <=> 4,4-Dimethyl-5alpha-cholesta-8,14,24-trien-3beta-ol. Lanosterol + 3 [Reduced NADPH---hemoprotein reductase] + 3 Oxygen <=> 4,4-Dimethyl-5alpha-cholesta-8,14,24-trien-3beta-ol + Formate + 3 [Oxidized NADPH---hemoprotein reductase] + 4 H2O (R05640, EC 1.14.14.154). Catalysed by sterol 14alpha-demethylase: CP51 (26240771), CP51 (26247057).
Step 6: 4,4-Dimethyl-5alpha-cholesta-8,14,24-trien-3beta-ol <=> 14-Demethyllanosterol. 14-Demethyllanosterol + NADP+ <=> 4,4-Dimethyl-5alpha-cholesta-8,14,24-trien-3beta-ol + NADPH + H+ (R05639, EC 1.3.1.70). Catalysed by Delta14-sterol reductase: ERG24 (26238324), erg-3 (26243184).
Step 7: 14-Demethyllanosterol <=> 4alpha-Methylzymosterol-4-carboxylate. 14-Demethyllanosterol + 6 Ferrocytochrome b5 + 3 Oxygen + 6 H+ <=> 4alpha-Methylzymosterol-4-carboxylate + 6 Ferricytochrome b5 + 4 H2O (R07509, EC 1.14.18.9). Catalysed by methylsterol monooxygenase: ERG25 (26237582).
Step 8: 4alpha-Methylzymosterol-4-carboxylate <=> 3-Keto-4-methylzymosterol. 4alpha-Methylzymosterol-4-carboxylate + NADP+ <=> 3-Keto-4-methylzymosterol + NADPH + H+ + CO2 (R07494, EC 1.1.1.170). Catalysed by sterol-4alpha-carboxylate 3-dehydrogenase (decarboxylating): ERG26 (26240868), Nsdhl (26247022).
Step 9: 3-Keto-4-methylzymosterol <=> 4alpha-Methylzymosterol. 3-Keto-4-methylzymosterol + NADPH + H+ <=> 4alpha-Methylzymosterol + NADP+ (R07495, EC 1.1.1.270). Catalysed by 3-keto steroid reductase: ERG27 (26239690).
Step 10: 4alpha-Methylzymosterol <=> 4alpha-Carboxy-5alpha-cholesta-8,24-dien-3beta-ol. 4alpha-Methylzymosterol + 6 Ferrocytochrome b5 + 3 Oxygen + 6 H+ <=> 4alpha-Carboxy-5alpha-cholesta-8,24-dien-3beta-ol + 6 Ferricytochrome b5 + 4 H2O (R12403, EC 1.14.18.9). Catalysed by methylsterol monooxygenase: ERG25.
Step 11: 4alpha-Carboxy-5alpha-cholesta-8,24-dien-3beta-ol <=> Zymosterone. 4alpha-Carboxy-5alpha-cholesta-8,24-dien-3beta-ol + NADP+ <=> Zymosterone + NADPH + H+ + CO2 (R12404, EC 1.1.1.170). Catalysed by sterol-4alpha-carboxylate 3-dehydrogenase (decarboxylating): ERG26, Nsdhl.
Step 12: Zymosterone <=> Zymosterol. Zymosterone + NADPH + H+ <=> Zymosterol + NADP+ (R12405, EC 1.1.1.270). Catalysed by 3-keto steroid reductase: ERG27.
Step 13: Zymosterol <=> Fecosterol. S-Adenosyl-L-methionine + Zymosterol <=> S-Adenosyl-L-homocysteine + Fecosterol (R04427, EC 2.1.1.41). Catalysed by sterol 24-C-methyltransferase: erg6_0 (26241702), erg6_1 (26243633).
Step 14: Fecosterol <=> Episterol (R07497). Catalysed by C-8 sterol isomerase: ERG2 (26243404).
Step 15: Episterol <=> 5-Dehydroepisterol. Episterol + 2 Ferrocytochrome b5 + Oxygen + 2 H+ <=> 5-Dehydroepisterol + 2 Ferricytochrome b5 + 2 H2O (R07491, EC 1.14.19.20). Catalysed by Delta7-sterol 5-desaturase: G6M90_00g071150 (26241976), G6M90_00g058090 (26242798).
Step 16: 5-Dehydroepisterol <=> Ergosta-5,7,22,24(28)-tetraen-3beta-ol. 5-Dehydroepisterol + NADPH + H+ + Oxygen <=> Ergosta-5,7,22,24(28)-tetraen-3beta-ol + NADP+ + 2 H2O (R07506, EC 1.14.19.41). Catalysed by sterol 22-desaturase: ERG5 (26239210).
Step 17: Ergosta-5,7,22,24(28)-tetraen-3beta-ol <=> Ergosterol. Ergosterol + NADP+ <=> Ergosta-5,7,22,24(28)-tetraen-3beta-ol + NADPH + H+ (R05641, EC 1.3.1.71). Catalysed by Delta24(24(1))-sterol reductase: sts1_0 (26238855), sts1_1 (26246237).
Step 18: Ergosterol => Vitamin D2. Ergosterol + hn <=> Vitamin D2 (R03677). Non-enzymatic.

Reaction sequence 2
Step 1: Pyruvate <=> (S)-2-Acetolactate. (S)-2-Acetolactate + CO2 <=> 2 Pyruvate (R00226, EC 2.2.1.6). Catalysed by acetolactate synthase I/II/III large subunit: ILV2 (26243192); acetolactate synthase I/III small subunit: ILV6 (26242443).
Step 2: (S)-2-Acetolactate <=> 3-Hydroxy-3-methyl-2-oxobutanoic acid (R05071, EC 1.1.1.86). Catalysed by ketol-acid reductoisomerase: ilv-2 (26241504).
Step 3: 3-Hydroxy-3-methyl-2-oxobutanoic acid <=> (R)-2,3-Dihydroxy-3-methylbutanoate. (R)-2,3-Dihydroxy-3-methylbutanoate + NADP+ <=> 3-Hydroxy-3-methyl-2-oxobutanoic acid + NADPH + H+ (R04440, EC 1.1.1.86). Catalysed by ketol-acid reductoisomerase: ilv-2.
- Alternative to steps 2-3: (S)-2-Acetolactate => (R)-2,3-Dihydroxy-3-methylbutanoate. (R)-2,3-Dihydroxy-3-methylbutanoate + NADP+ <=> (S)-2-Acetolactate + NADPH + H+ (R04439, EC 1.1.1.86). Catalysed by ketol-acid reductoisomerase: ilv-2.
Step 4: (R)-2,3-Dihydroxy-3-methylbutanoate <=> 3-Methyl-2-oxobutanoic acid. (R)-2,3-Dihydroxy-3-methylbutanoate <=> 3-Methyl-2-oxobutanoic acid + H2O (R04441, EC 4.2.1.9). Catalysed by dihydroxy-acid dehydratase: G6M90_00g041230 (26240032), G6M90_00g045470 (90967706).
Step 5: 3-Methyl-2-oxobutanoic acid <=> L-Valine. L-Valine + 2-Oxoglutarate <=> 3-Methyl-2-oxobutanoic acid + L-Glutamate (R01214, EC 2.6.1.42). Catalysed by branched-chain amino acid aminotransferase: BAT2 (26239668), atnJ_1 (26243653), htyB (26245191), eca39 (26247274), atnJ_0 (26247717).
Step 6: New starting compound: 2-Oxobutanoate <=> (S)-2-Aceto-2-hydroxybutanoate. Pyruvate + 2-Oxobutanoate <=> (S)-2-Aceto-2-hydroxybutanoate + CO2 (R08648, EC 2.2.1.6). Catalysed by acetolactate synthase I/II/III large subunit: ILV2; acetolactate synthase I/III small subunit: ILV6.
Step 7: (S)-2-Aceto-2-hydroxybutanoate <=> (R)-3-Hydroxy-3-methyl-2-oxopentanoate (R05069, EC 1.1.1.86). Catalysed by ketol-acid reductoisomerase: ilv-2.
Step 8: (R)-3-Hydroxy-3-methyl-2-oxopentanoate <=> (R)-2,3-Dihydroxy-3-methylpentanoate. (R)-2,3-Dihydroxy-3-methylpentanoate + NADP+ <=> (R)-3-Hydroxy-3-methyl-2-oxopentanoate + NADPH + H+ (R05068, EC 1.1.1.86). Catalysed by ketol-acid reductoisomerase: ilv-2.
Step 9: (R)-2,3-Dihydroxy-3-methylpentanoate <=> (S)-3-Methyl-2-oxopentanoic acid. (R)-2,3-Dihydroxy-3-methylpentanoate <=> (S)-3-Methyl-2-oxopentanoic acid + H2O (R05070, EC 4.2.1.9). Catalysed by dihydroxy-acid dehydratase: G6M90_00g041230, G6M90_00g045470.
Step 10: (S)-3-Methyl-2-oxopentanoic acid <=> L-Isoleucine. L-Isoleucine + 2-Oxoglutarate <=> (S)-3-Methyl-2-oxopentanoic acid + L-Glutamate (R02199, EC 2.6.1.42). Catalysed by branched-chain amino acid aminotransferase: BAT2, atnJ_1, htyB, eca39, atnJ_0.

Reaction sequence 3
Step 1: 5-Phospho-alpha-D-ribose 1-diphosphate <=> 1-(5-Phospho-D-ribosyl)-ATP. 1-(5-Phospho-D-ribosyl)-ATP + Diphosphate <=> ATP + 5-Phospho-alpha-D-ribose 1-diphosphate (R01071, EC 2.4.2.17). Catalysed by ATP phosphoribosyltransferase: HIS1 (26243250).
Step 2: 1-(5-Phospho-D-ribosyl)-ATP <=> Phosphoribosyl-AMP. 1-(5-Phospho-D-ribosyl)-ATP + H2O <=> Phosphoribosyl-AMP + Diphosphate (R04035, EC 3.6.1.31). Catalysed by phosphoribosyl-ATP pyrophosphohydrolase / phosphoribosyl-AMP cyclohydrolase / histidinol dehydrogenase: his-3 (26242906).
Step 3: Phosphoribosyl-AMP <=> 5-(5-Phospho-D-ribosylaminoformimino)-1-(5-phosphoribosyl)-imidazole-4-carboxamide. Phosphoribosyl-AMP + H2O <=> 5-(5-Phospho-D-ribosylaminoformimino)-1-(5-phosphoribosyl)-imidazole-4-carboxamide (R04037, EC 3.5.4.19). Catalysed by phosphoribosyl-ATP pyrophosphohydrolase / phosphoribosyl-AMP cyclohydrolase / histidinol dehydrogenase: his-3.
Step 4: 5-(5-Phospho-D-ribosylaminoformimino)-1-(5-phosphoribosyl)-imidazole-4-carboxamide <=> N-(5'-Phospho-D-1'-ribulosylformimino)-5-amino-1-(5''-phospho-D-ribosyl)-4-imidazolecarboxamide (R04640, EC 5.3.1.16). Catalysed by phosphoribosylformimino-5-aminoimidazole carboxamide ribotide isomerase: his-7 (26238501).
Step 5: N-(5'-Phospho-D-1'-ribulosylformimino)-5-amino-1-(5''-phospho-D-ribosyl)-4-imidazolecarboxamide <=> D-erythro-1-(Imidazol-4-yl)glycerol 3-phosphate. N-(5'-Phospho-D-1'-ribulosylformimino)-5-amino-1-(5''-phospho-D-ribosyl)-4-imidazolecarboxamide + L-Glutamine <=> D-erythro-1-(Imidazol-4-yl)glycerol 3-phosphate + 1-(5'-Phosphoribosyl)-5-amino-4-imidazolecarboxamide + L-Glutamate (R04558, EC 4.3.2.10). Catalysed by imidazole glycerol-phosphate synthase: hisHF (26241464).
Step 6: D-erythro-1-(Imidazol-4-yl)glycerol 3-phosphate <=> 3-(Imidazol-4-yl)-2-oxopropyl phosphate. D-erythro-1-(Imidazol-4-yl)glycerol 3-phosphate <=> 3-(Imidazol-4-yl)-2-oxopropyl phosphate + H2O (R03457, EC 4.2.1.19). Catalysed by imidazoleglycerol-phosphate dehydratase: his3_2 (26244623).
Step 7: 3-(Imidazol-4-yl)-2-oxopropyl phosphate <=> L-Histidinol phosphate. L-Histidinol phosphate + 2-Oxoglutarate <=> 3-(Imidazol-4-yl)-2-oxopropyl phosphate + L-Glutamate (R03243, EC 2.6.1.9). Catalysed by histidinol-phosphate aminotransferase: his3_0 (26237564).
Step 8: L-Histidinol phosphate <=> L-Histidinol. L-Histidinol phosphate + H2O <=> L-Histidinol + Orthophosphate (R03013, EC 3.1.3.15). Catalysed by histidinol-phosphatase (PHP family): G6M90_00g046530 (26242120).
Step 9: L-Histidinol <=> L-Histidinal. L-Histidinol + NAD+ <=> L-Histidinal + NADH + H+ (R03012, EC 1.1.1.23). Catalysed by phosphoribosyl-ATP pyrophosphohydrolase / phosphoribosyl-AMP cyclohydrolase / histidinol dehydrogenase: his-3.
Step 10: L-Histidinal <=> L-Histidine. L-Histidinal + H2O + NAD+ <=> L-Histidine + NADH + H+ (R01163, EC 1.1.1.23). Catalysed by phosphoribosyl-ATP pyrophosphohydrolase / phosphoribosyl-AMP cyclohydrolase / histidinol dehydrogenase: his-3.

Reaction sequence 4
Step 1: Glycine <=> 5-Aminolevulinate. Succinyl-CoA + Glycine <=> 5-Aminolevulinate + CoA + CO2 (R00830, EC 2.3.1.37). Catalysed by 5-aminolevulinate synthase: alv-1 (26238496).
Step 2: 5-Aminolevulinate <=> Porphobilinogen. 2 5-Aminolevulinate <=> Porphobilinogen + 2 H2O (R00036, EC 4.2.1.24). Catalysed by porphobilinogen synthase: HEM2 (26241585).
Step 3: Porphobilinogen <=> Hydroxymethylbilane. 4 Porphobilinogen + H2O <=> Hydroxymethylbilane + 4 Ammonia (R00084, EC 2.5.1.61). Catalysed by hydroxymethylbilane synthase: pda-1 (26247037).
Step 4: Hydroxymethylbilane <=> Uroporphyrinogen III. Hydroxymethylbilane <=> Uroporphyrinogen III + H2O (R03165, EC 4.2.1.75). Catalysed by uroporphyrinogen-III synthase: ups1 (26240170).
Step 5: Uroporphyrinogen III <=> Coproporphyrinogen III. Uroporphyrinogen III <=> Coproporphyrinogen III + 4 CO2 (R03197, EC 4.1.1.37). Catalysed by uroporphyrinogen decarboxylase: HEM12 (26243253).
Step 6: Coproporphyrinogen III <=> Protoporphyrinogen IX. Coproporphyrinogen III + Oxygen <=> Protoporphyrinogen IX + 2 CO2 + 2 H2O (R03220, EC 1.3.3.3). Catalysed by coproporphyrinogen III oxidase: HEM13 (26241824).
Step 7: Protoporphyrinogen IX <=> Protoporphyrin. Protoporphyrinogen IX + 3 Oxygen <=> Protoporphyrin + 3 Hydrogen peroxide (R03222, EC 1.3.3.4). Catalysed by protoporphyrinogen/coproporphyrinogen III oxidase: hem14 (26243330).
Step 8: Protoporphyrin <=> Heme. Protoporphyrin + Fe2+ <=> Heme + 2 H+ (R00310, EC 4.98.1.1). Catalysed by protoporphyrin/coproporphyrin ferrochelatase: fech (26239247).

Reaction sequence 5
Step 1: Phosphoenolpyruvate + D-Erythrose 4-phosphate <=> 2-Dehydro-3-deoxy-D-arabino-heptonate 7-phosphate. Phosphoenolpyruvate + D-Erythrose 4-phosphate + H2O <=> 2-Dehydro-3-deoxy-D-arabino-heptonate 7-phosphate + Orthophosphate (R01826, EC 2.5.1.54). Catalysed by 3-deoxy-7-phosphoheptulonate synthase: ARO4 (26239935), AMT16 (26240587), aro-8 (26242752).
Step 2: 2-Dehydro-3-deoxy-D-arabino-heptonate 7-phosphate <=> 3-Dehydroquinate. 2-Dehydro-3-deoxy-D-arabino-heptonate 7-phosphate <=> 3-Dehydroquinate + Orthophosphate (R03083, EC 4.2.3.4). Catalysed by pentafunctional AROM polypeptide: ARO1 (26239166).
Step 3: 3-Dehydroquinate <=> 3-Dehydroshikimate. 3-Dehydroquinate <=> 3-Dehydroshikimate + H2O (R03084, EC 4.2.1.10). Catalysed by 3-dehydroquinate dehydratase I: ARO1 (26246547); 3-dehydroquinate dehydratase II: qutE (26245198); pentafunctional AROM polypeptide: ARO1.
Step 4: 3-Dehydroshikimate <=> Shikimate. Shikimate + NADP+ <=> 3-Dehydroshikimate + NADPH + H+ (R02413, EC 1.1.1.25). Catalysed by pentafunctional AROM polypeptide: ARO1.
Step 5: Shikimate <=> Shikimate 3-phosphate. ATP + Shikimate <=> ADP + Shikimate 3-phosphate (R02412, EC 2.7.1.71). Catalysed by pentafunctional AROM polypeptide: ARO1.
Step 6: Shikimate 3-phosphate <=> 5-O-(1-Carboxyvinyl)-3-phosphoshikimate. Phosphoenolpyruvate + Shikimate 3-phosphate <=> Orthophosphate + 5-O-(1-Carboxyvinyl)-3-phosphoshikimate (R03460, EC 2.5.1.19). Catalysed by pentafunctional AROM polypeptide: ARO1.
Step 7: 5-O-(1-Carboxyvinyl)-3-phosphoshikimate <=> Chorismate. 5-O-(1-Carboxyvinyl)-3-phosphoshikimate <=> Chorismate + Orthophosphate (R01714, EC 4.2.3.5). Catalysed by chorismate synthase: aro-2_1 (26244940).

Reaction sequence 6
Step 1: Acetyl-CoA <=> Acetoacetyl-CoA. 2 Acetyl-CoA <=> CoA + Acetoacetyl-CoA (R00238, EC 2.3.1.16, 2.3.1.9). Catalysed by acetyl-CoA C-acetyltransferase: acat1 (26237666), erg10 (26245920); acetyl-CoA acyltransferase 1: POT1_0 (26238883), POT1_1 (26239676), Acaa1b (26239966).
Step 2: Acetoacetyl-CoA + Acetyl-CoA <=> (S)-3-Hydroxy-3-methylglutaryl-CoA. (S)-3-Hydroxy-3-methylglutaryl-CoA + CoA <=> Acetyl-CoA + H2O + Acetoacetyl-CoA (R01978, EC 2.3.3.10). Catalysed by hydroxymethylglutaryl-CoA synthase: hcs1_1 (26239611).
Step 3: (S)-3-Hydroxy-3-methylglutaryl-CoA <=> (R)-Mevalonate. (R)-Mevalonate + CoA + 2 NADP+ <=> (S)-3-Hydroxy-3-methylglutaryl-CoA + 2 NADPH + 2 H+ (R02082, EC 1.1.1.34). Catalysed by hydroxymethylglutaryl-CoA reductase (NADPH): HMGR_0 (26237379).
Step 4: (R)-Mevalonate <=> (R)-5-Phosphomevalonate. ATP + (R)-Mevalonate <=> ADP + (R)-5-Phosphomevalonate (R02245, EC 2.7.1.36). Catalysed by mevalonate kinase: ERG12_0 (26237981), ERG12_2 (26243648), ERG12_1 (26247579).
Step 5: (R)-5-Phosphomevalonate <=> (R)-5-Diphosphomevalonate. ATP + (R)-5-Phosphomevalonate <=> ADP + (R)-5-Diphosphomevalonate (R03245, EC 2.7.4.2). Catalysed by phosphomevalonate kinase: ERG8 (26237674).
Step 6: (R)-5-Diphosphomevalonate <=> Isopentenyl diphosphate. ATP + (R)-5-Diphosphomevalonate <=> ADP + Orthophosphate + Isopentenyl diphosphate + CO2 (R01121, EC 4.1.1.33). Catalysed by diphosphomevalonate decarboxylase: mvd1 (26239005).
Step 7: Isopentenyl diphosphate <=> Dimethylallyl diphosphate (R01123, EC 5.3.3.2). Catalysed by isopentenyl-diphosphate Delta-isomerase: idi1 (26237696).

Reaction sequence 7
Step 1: Acetyl-CoA + Oxaloacetate <=> Citrate. Citrate + CoA <=> Acetyl-CoA + H2O + Oxaloacetate (R00351, EC 2.3.3.1, 2.3.3.5). Catalysed by citrate synthase: gltA (26237884), cit-1 (26239413); 2-methylcitrate synthase: mcsA (26244356).
Step 2: Citrate <=> cis-Aconitate. Citrate <=> cis-Aconitate + H2O (R01325, EC 4.2.1.3). Catalysed by aconitate hydratase: acoA (26240120).
Step 3: cis-Aconitate <=> Isocitrate. Isocitrate <=> cis-Aconitate + H2O (R01900, EC 4.2.1.3). Catalysed by aconitate hydratase: acoA.
Step 4: Isocitrate <=> Glyoxylate. Isocitrate <=> Succinate + Glyoxylate (R00479, EC 4.1.3.1). Catalysed by isocitrate/methylisocitrate lyase: ICL1 (26240399), mcl (26244355).
Step 5: Acetyl-CoA + Glyoxylate <=> (S)-Malate. (S)-Malate + CoA <=> Acetyl-CoA + H2O + Glyoxylate (R00472, EC 2.3.3.9). Catalysed by malate synthase: acu-9 (26245315).
Step 6: (S)-Malate <=> Oxaloacetate. (S)-Malate + NAD+ <=> Oxaloacetate + NADH + H+ (R00342, EC 1.1.1.37). Catalysed by malate dehydrogenase: MDH1_0 (26238906), MDH1_1 (26242717).

Reaction sequence 8
Step 1: L-Aspartate <=> 4-Phospho-L-aspartate. ATP + L-Aspartate <=> ADP + 4-Phospho-L-aspartate (R00480, EC 2.7.2.4). Catalysed by aspartate kinase: FUB3 (26241160).
Step 2: 4-Phospho-L-aspartate <=> L-Aspartate 4-semialdehyde. L-Aspartate 4-semialdehyde + Orthophosphate + NADP+ <=> 4-Phospho-L-aspartate + NADPH + H+ (R02291, EC 1.2.1.11). Catalysed by aspartate-semialdehyde dehydrogenase: G6M90_00g091820 (26245295).
Step 3: L-Aspartate 4-semialdehyde <=> L-Homoserine. L-Homoserine + NAD+ <=> L-Aspartate 4-semialdehyde + NADH + H+ (R01773, EC 1.1.1.3). Catalysed by homoserine dehydrogenase: DHOM (90967626). Alternatively: L-Homoserine + NADP+ <=> L-Aspartate 4-semialdehyde + NADPH + H+ (R01775, EC 1.1.1.3). Catalysed by homoserine dehydrogenase: DHOM.
Step 4: L-Homoserine <=> O-Phospho-L-homoserine. ATP + L-Homoserine <=> ADP + O-Phospho-L-homoserine (R01771, EC 2.7.1.39). Catalysed by homoserine kinase: THR1 (26241379).
Step 5: O-Phospho-L-homoserine <=> L-Threonine. O-Phospho-L-homoserine + H2O <=> L-Threonine + Orthophosphate (R01466, EC 4.2.3.1). Catalysed by threonine synthase: THR4 (26241899).

Reaction sequence 9 (genes listed for only part of it)
Step 1: Chorismate <=> Anthranilate. Chorismate + Ammonia <=> Anthranilate + Pyruvate + H2O (R00985, EC 4.1.3.27). Catalysed by anthranilate synthase component I: TRP2 (26242436); anthranilate synthase / indole-3-glycerol phosphate synthase / phosphoribosylanthranilate isomerase: trp-1 (26244930). Alternatively: Chorismate + L-Glutamine <=> Anthranilate + Pyruvate + L-Glutamate (R00986, EC 4.1.3.27). Catalysed by anthranilate synthase component I: TRP2; anthranilate synthase / indole-3-glycerol phosphate synthase / phosphoribosylanthranilate isomerase: trp-1.
Step 2: Anthranilate <=> N-(5-Phospho-D-ribosyl)anthranilate. Reaction R01073. No gene is listed for this step.
Step 3: N-(5-Phospho-D-ribosyl)anthranilate <=> 1-(2-Carboxyphenylamino)-1-deoxy-D-ribulose 5-phosphate (R03509, EC 5.3.1.24). Catalysed by anthranilate synthase / indole-3-glycerol phosphate synthase / phosphoribosylanthranilate isomerase: trp-1.
Step 4: 1-(2-Carboxyphenylamino)-1-deoxy-D-ribulose 5-phosphate <=> Indoleglycerol phosphate. 1-(2-Carboxyphenylamino)-1-deoxy-D-ribulose 5-phosphate <=> Indoleglycerol phosphate + CO2 + H2O (R03508, EC 4.1.1.48). Catalysed by anthranilate synthase / indole-3-glycerol phosphate synthase / phosphoribosylanthranilate isomerase: trp-1.
Step 5: Indoleglycerol phosphate <=> L-Tryptophan. L-Serine + Indoleglycerol phosphate <=> L-Tryptophan + D-Glyceraldehyde 3-phosphate + H2O (R02722, EC 4.2.1.20). Catalysed by tryptophan synthase: trp-3 (26241827).

Reaction sequence 10
Step 1: 3-Methyl-2-oxobutanoic acid + Acetyl-CoA <=> alpha-Isopropylmalate. alpha-Isopropylmalate + CoA <=> Acetyl-CoA + 3-Methyl-2-oxobutanoic acid + H2O (R01213, EC 2.3.3.13). Catalysed by 2-isopropylmalate synthase: LEU4 (26243332).
Step 2: alpha-Isopropylmalate <=> (2R,3S)-3-Isopropylmalate. alpha-Isopropylmalate <=> 2-Isopropylmaleate + H2O (R03968, EC 4.2.1.33). Catalysed by 3-isopropylmalate dehydratase: LEUA (26245229). Then: (2R,3S)-3-Isopropylmalate <=> 2-Isopropylmaleate + H2O (R04001, EC 4.2.1.33). Catalysed by 3-isopropylmalate dehydratase: LEUA.
Step 3: (2R,3S)-3-Isopropylmalate => 4-Methyl-2-oxopentanoate. (2R,3S)-3-Isopropylmalate + NAD+ <=> (2S)-2-Isopropyl-3-oxosuccinate + NADH + H+ (R04426, EC 1.1.1.85). Catalysed by 3-isopropylmalate dehydrogenase: leu-1 (26238117), LEU2 (26245553). Then: 4-Methyl-2-oxopentanoate + CO2 <=> (2S)-2-Isopropyl-3-oxosuccinate (R01652). Non-enzymatic.

Reaction sequence 11
Step 1: Chorismate <=> Prephenate (R01715, EC 5.4.99.5). Catalysed by chorismate mutase: ARO7 (26239372).
Step 2: Prephenate <=> Phenylpyruvate. Prephenate <=> Phenylpyruvate + H2O + CO2 (R01373, EC 4.2.1.51). Catalysed by prephenate dehydratase: G6M90_00g087400 (26244891).
Step 3: Phenylpyruvate <=> L-Phenylalanine. L-Phenylalanine + 2-Oxoglutarate <=> Phenylpyruvate + L-Glutamate (R00694, EC 2.6.1.1, 2.6.1.5, 2.6.1.57, 2.6.1.9). Catalysed by histidinol-phosphate aminotransferase: his3_0; aromatic amino acid aminotransferase I / 2-aminoadipate transaminase: ARO8 (26243327); aspartate aminotransferase, cytoplasmic: AAT2 (26237680), aat2 (26242357); aspartate aminotransferase, mitochondrial: Got2 (26241830).

Reaction sequence 12
Step 1: Dimethylallyl diphosphate + Isopentenyl diphosphate <=> Geranyl diphosphate. Dimethylallyl diphosphate + Isopentenyl diphosphate <=> Diphosphate + Geranyl diphosphate (R01658, EC 2.5.1.1). Catalysed by farnesyl diphosphate synthase: FPPS (26245053), fpp (26246627); geranylgeranyl diphosphate synthase, type III: GGS (26241492), ltmG (26245744), atmG (26247592).
Step 2: Geranyl diphosphate + Isopentenyl diphosphate <=> trans,trans-Farnesyl diphosphate. Geranyl diphosphate + Isopentenyl diphosphate <=> Diphosphate + trans,trans-Farnesyl diphosphate (R02003, EC 2.5.1.10). Catalysed by farnesyl diphosphate synthase: FPPS, fpp; geranylgeranyl diphosphate synthase, type III: GGS, ltmG, atmG.
Step 3: trans,trans-Farnesyl diphosphate + Isopentenyl diphosphate <=> Geranylgeranyl diphosphate. trans,trans-Farnesyl diphosphate + Isopentenyl diphosphate <=> Diphosphate + Geranylgeranyl diphosphate (R02061, EC 2.5.1.29). Catalysed by geranylgeranyl diphosphate synthase, type III: GGS, ltmG, atmG.

Reaction sequence 13 (genes listed for only part of it)
Step 1: Geranylgeranyl diphosphate + Indoleglycerol phosphate <=> 3-Geranylgeranylindole. Geranylgeranyl diphosphate + Indoleglycerol phosphate <=> 3-Geranylgeranylindole + D-Glyceraldehyde 3-phosphate + Diphosphate (R10349). Catalysed by geranylgeranyldiphosphate transferase: ltmC (26245742).
Step 2: 3-Geranylgeranylindole <=> 10,11-Epoxy-3-geranylgeranylindole. Reaction R10350. No gene is listed for this step.
Step 3: 10,11-Epoxy-3-geranylgeranylindole <=> Emindole SB (R10352). Catalysed by paspaline synthase: ltmB (26245743), atmB (90968212).
Step 4: Emindole SB <=> 14,15-Epoxyemindole SB. Reaction R10351. No gene is listed for this step.
Step 5: 14,15-Epoxyemindole SB <=> Paspaline (R10353). Catalysed by paspaline synthase: ltmB, atmB.

Reaction sequence 14 (genes listed for only part of it)
Step 1: L-Tryptophan <=> 4-(3-Methylbut-2-enyl)-L-tryptophan. Dimethylallyl diphosphate + L-Tryptophan <=> Diphosphate + 4-(3-Methylbut-2-enyl)-L-tryptophan (R01657, EC 2.5.1.34). Catalysed by tryptophan 4-dimethylallyltransferase: dmaW (26246265).
Step 2: 4-(3-Methylbut-2-enyl)-L-tryptophan <=> 4-Dimethylallyl-L-abrine. 4-(3-Methylbut-2-enyl)-L-tryptophan + S-Adenosyl-L-methionine <=> 4-Dimethylallyl-L-abrine + S-Adenosyl-L-homocysteine (R10166, EC 2.1.1.261). Catalysed by 4-dimethylallyltryptophan N-methyltransferase: easF (26246263).
Step 3: 4-Dimethylallyl-L-abrine => Chanoclavine-I. Reaction R12104. No gene is listed for this step.
Step 4: Chanoclavine-I <=> Chanoclavine-I aldehyde. Chanoclavine-I + NAD+ <=> Chanoclavine-I aldehyde + NADH + H+ (R10128, EC 1.1.1.332). Catalysed by chanoclavine-I dehydrogenase: easD (26246261).

Reaction sequence 15
Step 1: L-Ornithine => N5-Hydroxy-L-ornithine. L-Ornithine + NADPH + H+ + Oxygen <=> N5-Hydroxy-L-ornithine + NADP+ + H2O (R10789, EC 1.14.13.195, 1.14.13.196). Catalysed by L-ornithine N5-monooxygenase: SID1 (26239479).
Step 2: N5-Hydroxy-L-ornithine => N5-Acetyl-N5-hydroxy-L-ornithine. N5-Hydroxy-L-ornithine + Acetyl-CoA <=> N5-Acetyl-N5-hydroxy-L-ornithine + CoA (R13749, EC 2.3.1.-). Catalysed by N5-hydroxyornithine acetyltransferase: sidL (26239008).
Step 3: N5-Acetyl-N5-hydroxy-L-ornithine => Ferricrocin. 3 N5-Acetyl-N5-hydroxy-L-ornithine + 2 Glycine + L-Serine <=> Ferricrocin (R13750). Catalysed by ferricrocin synthase: NPS2 (26239478).

Reaction sequence 16 (genes listed for only part of it)
Step 1: L-Glutamate <=> L-Glutamyl-tRNA(Glu). tRNA(Glu) + L-Glutamate + ATP <=> L-Glutamyl-tRNA(Glu) + Diphosphate + AMP (R05578, EC 6.1.1.17). Catalysed by glutamyl-tRNA synthetase: G6M90_00g020140 (26237974), G6M90_00g041970 (26240100), G6M90_00g064820 (26247098).
Step 2: L-Glutamyl-tRNA(Glu) <=> (S)-4-Amino-5-oxopentanoate. Reaction R04109. No gene is listed for this step.
Step 3: (S)-4-Amino-5-oxopentanoate <=> 5-Aminolevulinate. 5-Aminolevulinate <=> (S)-4-Amino-5-oxopentanoate (R02272, EC 5.4.3.8). Catalysed by glutamate-1-semialdehyde 2,1-aminomutase: G6M90_00g098800 (26240890).
Step 4: 5-Aminolevulinate <=> Porphobilinogen. Reaction R00036 (HEM2), as in step 2 of reaction sequence 4.
Step 5: Porphobilinogen <=> Hydroxymethylbilane. Reaction R00084 (pda-1), as in step 3 of reaction sequence 4.
Step 6: Hydroxymethylbilane <=> Uroporphyrinogen III. Reaction R03165 (ups1), as in step 4 of reaction sequence 4.
Step 7: Uroporphyrinogen III <=> Coproporphyrinogen III. Reaction R03197 (HEM12), as in step 5 of reaction sequence 4.
Step 8: Coproporphyrinogen III <=> Protoporphyrinogen IX. Reaction R03220 (HEM13), as in step 6 of reaction sequence 4.
Step 9: Protoporphyrinogen IX <=> Protoporphyrin. Reaction R03222 (hem14), as in step 7 of reaction sequence 4. Alternatively: Protoporphyrinogen IX + 3 Quinone <=> Protoporphyrin + 3 Hydroquinone (R09489, EC 1.3.5.3). Catalysed by menaquinone-dependent protoporphyrinogen oxidase: G6M90_00g032190 (26243955).
Step 10: Protoporphyrin <=> Heme. Reaction R00310 (fech), as in step 8 of reaction sequence 4.

Reaction sequence 17 (genes listed for only part of it)
Step 1: D-Ribulose 1,5-bisphosphate <=> 2-Phosphoglycolate + 3-Phospho-D-glycerate. Reaction R03140. No gene is listed for this step.
Step 2: 2-Phosphoglycolate <=> Glycolate. Reaction R01334. No gene is listed for this step.
Step 3: Glycolate + Oxygen <=> Glyoxylate + Hydrogen peroxide (R00475, EC 1.1.3.15). Catalysed by (S)-2-hydroxy-acid oxidase: haox (26244039).
Step 4: Hydrogen peroxide <=> Oxygen. 2 Hydrogen peroxide <=> Oxygen + 2 H2O (R00009, EC 1.11.1.6). Catalysed by catalase: cat-3 (26238555), cta1 (26238646), CTA1 (26238900), CRPE (26239371), cat-1 (26241290), easC_2 (26246260), CAT1 (26247877).
Step 5: From the product of step 3: Glyoxylate + L-Glutamate <=> 2-Oxoglutarate + Glycine. Glycine + 2-Oxoglutarate <=> Glyoxylate + L-Glutamate (R00372, EC 2.6.1.44). Catalysed by alanine-glyoxylate transaminase / serine-glyoxylate transaminase / serine-pyruvate transaminase: AGX1 (26241928).
- Alternative to step 5: Glyoxylate => Glycine. L-Alanine + Glyoxylate <=> Pyruvate + Glycine (R00369, EC 2.6.1.44). Catalysed by alanine-glyoxylate transaminase / serine-glyoxylate transaminase / serine-pyruvate transaminase: AGX1.
Step 6: Glycine <=> L-Serine. 5,10-Methylenetetrahydrofolate + Glycine + H2O <=> Tetrahydrofolate + L-Serine (R00945, EC 2.1.2.1). Catalysed by glycine hydroxymethyltransferase: for (26240270), G6M90_00g070250 (26246525).
Step 7: L-Serine + Glyoxylate <=> Hydroxypyruvate + Glycine (R00588, EC 2.6.1.45). Catalysed by alanine-glyoxylate transaminase / serine-glyoxylate transaminase / serine-pyruvate transaminase: AGX1.
Step 8: Hydroxypyruvate <=> D-Glycerate. D-Glycerate + NAD+ <=> Hydroxypyruvate + NADH + H+ (R01388, EC 1.1.1.26). Catalysed by glyoxylate reductase: G6M90_00g047850 (26242242), G6M90_00g085720 (26246120).
Step 9: D-Glycerate <=> 3-Phospho-D-glycerate. ATP + D-Glycerate <=> ADP + 3-Phospho-D-glycerate (R01514, EC 2.7.1.31). Catalysed by D-glycerate 3-kinase: G6M90_00g024940 (26237531).
Step 10: From the product of step 7: Glycine <=> Ammonia. Glycine + Tetrahydrofolate + NAD+ <=> 5,10-Methylenetetrahydrofolate + Ammonia + CO2 + NADH + H+ (R01221, EC 1.4.1.27). Catalysed by glycine cleavage system P protein (glycine dehydrogenase): gcvP (26244183); dihydrolipoyl dehydrogenase: dld1 (26240159); glycine cleavage system T protein (aminomethyltransferase): G6M90_00g098420 (26240925); glycine cleavage system H protein: gcvH (26247036).

Reaction sequence 18 (genes listed for only part of it)
Step 1: Acetyl-CoA <=> Acetoacetyl-CoA. Reaction R00238 (acat1, erg10, POT1_0, POT1_1, Acaa1b), as in step 1 of reaction sequence 6.
Step 2: Acetoacetyl-CoA + Acetyl-CoA <=> (S)-3-Hydroxy-3-methylglutaryl-CoA. Reaction R01978 (hcs1_1), as in step 2 of reaction sequence 6.
Step 3: (S)-3-Hydroxy-3-methylglutaryl-CoA <=> (R)-Mevalonate. Reaction R02082 (HMGR_0), as in step 3 of reaction sequence 6.
Step 4: (R)-Mevalonate <=> (R)-5-Phosphomevalonate. Reaction R02245 (ERG12_0, ERG12_2, ERG12_1), as in step 4 of reaction sequence 6.
Step 5: (R)-5-Phosphomevalonate <=> trans-Anhydromevalonate 5-phosphate. Reaction R12894. No gene is listed for this step.
Step 6: trans-Anhydromevalonate 5-phosphate <=> Isopentenyl phosphate. trans-Anhydromevalonate 5-phosphate <=> Isopentenyl phosphate + CO2 (R12895, EC 4.1.1.126). Catalysed by flavin prenyltransferase: PAD1_1 (26246246), PAD1_0 (26247794).
Step 7: From the product of step 3: (R)-Mevalonate <=> (R)-Mevalonate 3-phosphate. Reaction R10779. No gene is listed for this step.
Step 8: (R)-Mevalonate 3-phosphate <=> (R)-Mevalonate 3,5-bisphosphate. Reaction R10780. No gene is listed for this step.
Step 9: (R)-Mevalonate 3,5-bisphosphate <=> Isopentenyl phosphate. Reaction R10781. No gene is listed for this step.
Step 10: Isopentenyl phosphate <=> Isopentenyl diphosphate. ATP + Isopentenyl phosphate <=> ADP + Isopentenyl diphosphate (R10093, EC 2.7.4.26). Catalysed by isopentenyl phosphate kinase: MTH_47 (26245030).
Step 11: Isopentenyl diphosphate <=> Dimethylallyl diphosphate. Reaction R01123 (idi1), as in step 7 of reaction sequence 6.

Reaction sequence 19 (genes listed for only part of it)
Step 1: L-Glutamyl-tRNA(Glu) <=> (S)-4-Amino-5-oxopentanoate. Reaction R04109. No gene is listed for this step.
Step 2: (S)-4-Amino-5-oxopentanoate <=> 5-Aminolevulinate. Reaction R02272 (G6M90_00g098800), as in step 3 of reaction sequence 16.
Step 3: 5-Aminolevulinate <=> Porphobilinogen. Reaction R00036 (HEM2), as in step 2 of reaction sequence 4.
Step 4: Porphobilinogen <=> Hydroxymethylbilane. Reaction R00084 (pda-1), as in step 3 of reaction sequence 4.
Step 5: Hydroxymethylbilane <=> Uroporphyrinogen III. Reaction R03165 (ups1), as in step 4 of reaction sequence 4.
Step 6: Uroporphyrinogen III <=> Precorrin 2. 2 S-Adenosyl-L-methionine + Uroporphyrinogen III <=> 2 S-Adenosyl-L-homocysteine + Precorrin 2 (R03194, EC 2.1.1.107). Catalysed by uroporphyrin-III C-methyltransferase: MET1 (26244676).
Step 7: Precorrin 2 <=> Sirohydrochlorin. Precorrin 2 + NAD+ <=> Sirohydrochlorin + NADH + H+ (R03947, EC 1.3.1.76). Catalysed by precorrin-2 dehydrogenase / sirohydrochlorin ferrochelatase: met8 (26241694).
Step 8: Sirohydrochlorin <=> Siroheme. Siroheme + 2 H+ <=> Fe2+ + Sirohydrochlorin (R02864, EC 4.99.1.4). Catalysed by precorrin-2 dehydrogenase / sirohydrochlorin ferrochelatase: met8.

Reaction sequence 20 (genes listed for only part of it)
Step 1: GTP <=> 2,5-Diamino-6-(5-phospho-D-ribosylamino)pyrimidin-4(3H)-one. GTP + 4 H2O <=> Formate + 2,5-Diamino-6-(5-phospho-D-ribosylamino)pyrimidin-4(3H)-one + 2 Orthophosphate (R00425, EC 3.5.4.25). Catalysed by GTP cyclohydrolase II: G6M90_00g080000 (26247688).
Step 2: 2,5-Diamino-6-(5-phospho-D-ribosylamino)pyrimidin-4(3H)-one <=> 5-Amino-6-(5'-phosphoribosylamino)uracil. Reaction R03459. No gene is listed for this step.
Step 3: 5-Amino-6-(5'-phosphoribosylamino)uracil <=> 5-Amino-6-(5'-phospho-D-ribitylamino)uracil. Reaction R03458. No gene is listed for this step.
Step 4: 5-Amino-6-(5'-phospho-D-ribitylamino)uracil <=> 5-Amino-6-(1-D-ribitylamino)uracil. Reaction R07280. No gene is listed for this step.
Step 5: New starting compound: D-Ribulose 5-phosphate <=> L-3,4-Dihydroxybutan-2-one 4-phosphate. D-Ribulose 5-phosphate <=> L-3,4-Dihydroxybutan-2-one 4-phosphate + Formate (R07281, EC 4.1.99.12). Catalysed by 3,4-dihydroxy 2-butanone 4-phosphate synthase: RIB3 (26239834).
Step 6: 5-Amino-6-(1-D-ribitylamino)uracil + L-3,4-Dihydroxybutan-2-one 4-phosphate <=> 6,7-Dimethyl-8-(D-ribityl)lumazine. 5-Amino-6-(1-D-ribitylamino)uracil + L-3,4-Dihydroxybutan-2-one 4-phosphate <=> 6,7-Dimethyl-8-(D-ribityl)lumazine + 2 H2O + Orthophosphate (R04457, EC 2.5.1.78). Catalysed by 6,7-dimethyl-8-ribityllumazine synthase: RIB4 (26240912).
Step 7: 6,7-Dimethyl-8-(D-ribityl)lumazine <=> Riboflavin. 2 6,7-Dimethyl-8-(D-ribityl)lumazine <=> Riboflavin + 5-Amino-6-(1-D-ribitylamino)uracil (R00066, EC 2.5.1.9). Catalysed by riboflavin synthase: rib5 (26241006).
Step 8: Riboflavin <=> FMN. ATP + Riboflavin <=> ADP + FMN (R00549, EC 2.7.1.26). Catalysed by riboflavin kinase: FMN1_0 (26239770).
Step 9: FMN <=> FAD. ATP + FMN <=> Diphosphate + FAD (R00161, EC 2.7.7.2). Catalysed by FAD synthetase: Flad1 (26242680).

Reaction sequence 21
Step 1: L-Valine <=> 3-Methyl-2-oxobutanoic acid. Reaction R01214 (BAT2, atnJ_1, htyB, eca39, atnJ_0), as in step 5 of reaction sequence 2.
Step 2: 3-Methyl-2-oxobutanoic acid <=> 2-Dehydropantoate. 5,10-Methylenetetrahydrofolate + 3-Methyl-2-oxobutanoic acid + H2O <=> Tetrahydrofolate + 2-Dehydropantoate (R01226, EC 2.1.2.11). Catalysed by 3-methyl-2-oxobutanoate hydroxymethyltransferase: panB (90967647).
Step 3: 2-Dehydropantoate <=> (R)-Pantoate. (R)-Pantoate + NADP+ <=> 2-Dehydropantoate + NADPH + H+ (R02472, EC 1.1.1.169). Catalysed by 2-dehydropantoate 2-reductase: BEA2 (26242688), PANE (26245493).
Step 4: New starting compound: L-Aspartate <=> beta-Alanine. L-Aspartate <=> beta-Alanine + CO2 (R00489, EC 4.1.1.15). Catalysed by glutamate decarboxylase: dtxS4_0 (26238285), dtxS4_1 (26240301), GAD_0 (26244068), GAD_1 (26245569), dtxS4_2 (26247526).
Step 5: (R)-Pantoate + beta-Alanine <=> Pantothenate. ATP + (R)-Pantoate + beta-Alanine <=> AMP + Diphosphate + Pantothenate (R02473, EC 6.3.2.1). Catalysed by pantoate--beta-alanine ligase: panC (26241733).

The pathway described above: Biosynthesis of secondary metabolites - Metarhizium brunneum
KEGG pathway mbrn01110
Class: Pathway map
